Ascorbate and aldarate metabolism in Cutibacterium avidum
Subsystem of 33010.11 (emmamglass/PATHGENN), a genome-scale metabolic model of Cutibacterium avidum. It holds 4 reactions and 6 genes.
The model file names no subsystems; reactions are grouped by the subsystem or pathway that their identifiers have in BiGG, VMH, KEGG or MetaCyc, so a group may be only a fragment of its pathway.
Gene identifiers with a prefix, such as pra:PALO_06440, appear to be sequence matches in KEGG and can belong to other species.

1. L-Arabinono-1,4-lactone lactonohydrolase (rxn01830_c), EC 3.1.1.15
   L-Arabinono-1,4-lactone + H2O ⇌ L-Arabinonate + H+  (cytosol)
   Genes: pra:PALO_06440

2. rxn07486 (rxn07486_c), EC 2.7.1.69
   L-Ascorbate + Protein N-pros-phosphohistidine ⇌ L-Ascorbate 6-phosphate + Protein histidine  (cytosol)
   Genes: vpn:A21D_03953 or san:gbs0193 or vpn:A21D_03954

3. L-ascorbate 6-phosphate lactonase (rxn07492_c), EC 3.1.1.-
   H2O + L-Ascorbate 6-phosphate ⇌ 3-keto-L-gulonate-6-phosphate  (cytosol)
   Genes: hra:EI982_08170

4. D-Glucuronolactone:NAD+ oxidoreductase (rxn02122_c), EC 1.2.1.3
   Glucurone + 2 H2O + NAD ⇌ D-Glucarate + NADH + 3 H+  (cytosol)
   Genes: sld:T261_0279